AGORA2 Bacillus cereus SJ1: Fatty acid synthesis
Organism: Bacillus cereus SJ1
127 reactions and 21 genes.

1. 2-methylpropionyl-ACPmalonyl-[acyl-carrier-protein] C-acyltransferase (decarboxylating) (3OAS2M3), EC 2.3.1.41
   2-methylpropionyl-ACP,isobutyryl-ACP + H+ + Malonyl-[acyl-carrier protein] -> 4-methyl-3-oxo-pentanoyl-ACP + acyl carrier protein + CO2  (cytosol)
   Genes: BCSJ1_RS11570 and BCSJ1_RS11565
   MetaNetX MNXR47568

2. 4-methyl-3-oxo-pentanoyl-ACPNADP+ oxidoreductase (3OAR4M5), EC 1.1.1.100
   4-methyl-3-oxo-pentanoyl-ACP + H+ + NADPH <-> 4-methyl-3-hydroxy-pentanoyl-ACP + NADP+  (cytosol)
   Genes: BCSJ1_RS01555 or BCSJ1_RS21890 or BCSJ1_RS06920 or BCSJ1_RS19720 or BCSJ1_RS23330 or BCSJ1_RS12065
   MetaNetX MNXR27684

3. 3-methylbutanoyl-ACPmalonyl-[acyl-carrier-protein] C-acyltransferase (decarboxylating) (3OAS3M4), EC 2.3.1.41
   3-methylbutanoyl-ACP,isovaleryl-ACP + H+ + Malonyl-[acyl-carrier protein] -> 5-methyl-3-oxo-hexanoyl-ACP + acyl carrier protein + CO2  (cytosol)
   Genes: BCSJ1_RS11570 and BCSJ1_RS11565
   MetaNetX MNXR47561

4. 5-methyl-3-oxo-hexanoyl-ACPNADP+ oxidoreductase (3OAR5M6), EC 1.1.1.100
   5-methyl-3-oxo-hexanoyl-ACP + H+ + NADPH <-> 5-methyl-3-hydroxy-hexanoyl-ACP + NADP+  (cytosol)
   Genes: BCSJ1_RS21890 or BCSJ1_RS06920 or BCSJ1_RS01555 or BCSJ1_RS12065 or BCSJ1_RS19720 or BCSJ1_RS23330
   MetaNetX MNXR27659

5. 5-methyl-3-hydroxy-hexanoyl-ACP hydro-lyase (3HAD5M6), EC 4.2.1.59
   5-methyl-3-hydroxy-hexanoyl-ACP -> 5-methyl-trans-hex-2-enoyl-ACP + H2O  (cytosol)
   MetaNetX MNXR27660

6. 5-methyl-trans-hex-2-enoyl-ACPNAD+ oxidoreductase (A-specific) (EAR5M6x), EC 1.3.1.9
   5-methyl-trans-hex-2-enoyl-ACP + H+ + NADH -> 5-methyl-hexanoyl-ACP + NAD+  (cytosol)
   Genes: BCSJ1_RS11350
   MetaNetX MNXR27713

7. 5-methyl-hexanoyl-ACPmalonyl-[acyl-carrier-protein] C-acyltransferase (decarboxylating) (3OAS5M6), EC 2.3.1.41
   5-methyl-hexanoyl-ACP + H+ + Malonyl-[acyl-carrier protein] -> 7-methyl-3-oxo-octanoyl-ACP + acyl carrier protein + CO2  (cytosol)
   Genes: BCSJ1_RS11570 and BCSJ1_RS11565
   MetaNetX MNXR47562

8. 7-methyl-3-oxo-octanoyl-ACPNADP+ oxidoreductase (3OAR7M8), EC 1.1.1.100
   7-methyl-3-oxo-octanoyl-ACP + H+ + NADPH <-> 7-methyl-3-hydroxy-octanoyl-ACP + NADP+  (cytosol)
   Genes: BCSJ1_RS01555 or BCSJ1_RS06920 or BCSJ1_RS21890 or BCSJ1_RS23330 or BCSJ1_RS19720 or BCSJ1_RS12065
   MetaNetX MNXR27663

9. 7-methyl-3-hydroxy-octanoyl-ACP hydro-lyase (3HAD7M8), EC 4.2.1.59
   7-methyl-3-hydroxy-octanoyl-ACP -> 7-methyl-trans-oct-2-enoyl-ACP + H2O  (cytosol)
   MetaNetX MNXR27664

10. 7-methyl-trans-oct-2-enoyl-ACPNAD+ oxidoreductase (A-specific) (EAR7M8x), EC 1.3.1.9
   7-methyl-trans-oct-2-enoyl-ACP + H+ + NADH -> 7-methyl-octanoyl-ACP + NAD+  (cytosol)
   Genes: BCSJ1_RS11350
   MetaNetX MNXR27714

11. 7-methyl-octanoyl-ACPmalonyl-[acyl-carrier-protein] C-acyltransferase (decarboxylating) (3OAS7M8), EC 2.3.1.41
   7-methyl-octanoyl-ACP + H+ + Malonyl-[acyl-carrier protein] -> 9-methyl-3-oxo-decanoyl-ACP + acyl carrier protein + CO2  (cytosol)
   Genes: BCSJ1_RS11570 and BCSJ1_RS11565
   MetaNetX MNXR47563

12. 9-methyl-3-oxo-decanoyl-ACPNADP+ oxidoreductase (3OAR9M10), EC 1.1.1.100
   9-methyl-3-oxo-decanoyl-ACP + H+ + NADPH <-> 9-methyl-3-hydroxy-decanoyl-ACP + NADP+  (cytosol)
   Genes: BCSJ1_RS12065 or BCSJ1_RS23330 or BCSJ1_RS19720 or BCSJ1_RS06920 or BCSJ1_RS21890 or BCSJ1_RS01555
   MetaNetX MNXR27667

13. 9-methyl-3-hydroxy-decanoyl-ACP hydro-lyase (3HAD9M10), EC 4.2.1.59
   9-methyl-3-hydroxy-decanoyl-ACP -> 9-methyl-trans-dec-2-enoyl-ACP + H2O  (cytosol)
   MetaNetX MNXR27668

14. 9-methyl-trans-dec-2-enoyl-ACPNAD+ oxidoreductase (A-specific) (EAR9M10x), EC 1.3.1.9
   9-methyl-trans-dec-2-enoyl-ACP + H+ + NADH -> 9-methyl-decanoyl-ACP + NAD+  (cytosol)
   Genes: BCSJ1_RS11350
   MetaNetX MNXR27715

15. 9-methyl-decanoyl-ACPmalonyl-[acyl-carrier-protein] C-acyltransferase (decarboxylating) (3OAS9M10), EC 2.3.1.41
   9-methyl-decanoyl-ACP + H+ + Malonyl-[acyl-carrier protein] -> 11-methyl-3-oxo-dodecanoyl-ACP + acyl carrier protein + CO2  (cytosol)
   Genes: BCSJ1_RS11570 and BCSJ1_RS11565
   MetaNetX MNXR47564

16. 11-methyl-3-oxo-dodecanoyl-ACPNADP+ oxidoreductase (3OAR11M12), EC 1.1.1.100
   11-methyl-3-oxo-dodecanoyl-ACP + H+ + NADPH <-> 11-methyl-3-hydroxy-dodecanoyl-ACP + NADP+  (cytosol)
   Genes: BCSJ1_RS21890 or BCSJ1_RS06920 or BCSJ1_RS01555 or BCSJ1_RS12065 or BCSJ1_RS19720 or BCSJ1_RS23330
   MetaNetX MNXR27671

17. 11-methyl-3-hydroxy-dodecanoyl-ACP hydro-lyase (3HAD11M12), EC 4.2.1.59
   11-methyl-3-hydroxy-dodecanoyl-ACP -> 11-methyl-trans-dodec-2-enoyl-ACP + H2O  (cytosol)
   MetaNetX MNXR27672

18. 11-methyl-trans-dodec-2-enoyl-ACPNAD+ oxidoreductase (A-specific) (EAR11M12x), EC 1.3.1.9
   11-methyl-trans-dodec-2-enoyl-ACP + H+ + NADH -> 11-methyl-dodecanoyl-ACP + NAD+  (cytosol)
   Genes: BCSJ1_RS11350
   MetaNetX MNXR27716

19. 11-methyl-dodecanoyl-ACPmalonyl-[acyl-carrier-protein] C-acyltransferase (decarboxylating) (3OAS11M12), EC 2.3.1.41
   11-methyl-dodecanoyl-ACP + H+ + Malonyl-[acyl-carrier protein] -> 13-methyl-3-oxo-tetra-decanoyl-ACP + acyl carrier protein + CO2  (cytosol)
   Genes: BCSJ1_RS11565 and BCSJ1_RS11570
   MetaNetX MNXR47565

20. 13-methyl-3-oxo-tetra-decanoyl-ACPNADP+ oxidoreductase (3OAR13M14), EC 1.1.1.100
   13-methyl-3-oxo-tetra-decanoyl-ACP + H+ + NADPH <-> 13-methyl-3-hydroxy-tetra-decanoyl-ACP + NADP+  (cytosol)
   Genes: BCSJ1_RS23330 or BCSJ1_RS19720 or BCSJ1_RS12065 or BCSJ1_RS01555 or BCSJ1_RS06920 or BCSJ1_RS21890
   MetaNetX MNXR27675

21. 13-methyl-3-hydroxy-tetra-decanoyl-ACP hydro-lyase (3HAD13M14), EC 4.2.1.59
   13-methyl-3-hydroxy-tetra-decanoyl-ACP -> 13-methyl-trans-tetra-dec-2-enoyl-ACP + H2O  (cytosol)
   MetaNetX MNXR27676

22. 13-methyl-trans-tetra-dec-2-enoyl-ACPNAD+ oxidoreductase (A-specific) (EAR13M14x), EC 1.3.1.9
   13-methyl-trans-tetra-dec-2-enoyl-ACP + H+ + NADH -> 13-methyl-tetra-decanoyl-ACP + NAD+  (cytosol)
   Genes: BCSJ1_RS11350
   MetaNetX MNXR27717

23. 13-methyl-tetra-decanoyl-ACPmalonyl-[acyl-carrier-protein] C-acyltransferase (decarboxylating) (3OAS13M14), EC 2.3.1.41
   13-methyl-tetra-decanoyl-ACP + H+ + Malonyl-[acyl-carrier protein] -> 15-methyl-3-oxo-hexa-decanoyl-ACP + acyl carrier protein + CO2  (cytosol)
   Genes: BCSJ1_RS11570 and BCSJ1_RS11565
   MetaNetX MNXR47566

24. 15-methyl-3-oxo-hexa-decanoyl-ACPNADP+ oxidoreductase (3OAR15M16), EC 1.1.1.100
   15-methyl-3-oxo-hexa-decanoyl-ACP + H+ + NADPH <-> 15-methyl-3-hydroxy-hexa-decanoyl-ACP + NADP+  (cytosol)
   Genes: BCSJ1_RS06920 or BCSJ1_RS21890 or BCSJ1_RS01555 or BCSJ1_RS12065 or BCSJ1_RS23330 or BCSJ1_RS19720
   MetaNetX MNXR27679

25. 15-methyl-3-hydroxy-hexa-decanoyl-ACP hydro-lyase (3HAD15M16), EC 4.2.1.59
   15-methyl-3-hydroxy-hexa-decanoyl-ACP -> 15-methyl-trans-hexa-dec-2-enoyl-ACP + H2O  (cytosol)
   MetaNetX MNXR27680

26. 15-methyl-trans-hexa-dec-2-enoyl-ACPNAD+ oxidoreductase (A-specific) (EAR15M16x), EC 1.3.1.9
   15-methyl-trans-hexa-dec-2-enoyl-ACP + H+ + NADH -> 15-methyl-hexa-decanoyl-ACP + NAD+  (cytosol)
   Genes: BCSJ1_RS11350
   MetaNetX MNXR27718

27. 4-methyl-3-oxo-hexanoyl-ACPmalonyl-[acyl-carrier-protein] C-acyltransferase (decarboxylating) (3OAS4M3O6), EC 2.3.1.41
   2-methylbutanoyl-ACP,2-methylbutyryl-ACP + H+ + Malonyl-[acyl-carrier protein] -> 4-methyl-3-oxo-hexanoyl-ACP + acyl carrier protein + CO2  (cytosol)
   Genes: BCSJ1_RS11570 and BCSJ1_RS11565
   MetaNetX MNXR47554

28. 4-methyl-3-oxo-hexanoyl-ACPNADP+ oxidoreductase (3OAR4M6), EC 1.1.1.100
   4-methyl-3-oxo-hexanoyl-ACP + H+ + NADPH <-> 4-methyl-3-hydroxy-hexanoyl-ACP + NADP+  (cytosol)
   Genes: BCSJ1_RS21890 or BCSJ1_RS06920 or BCSJ1_RS01555 or BCSJ1_RS12065 or BCSJ1_RS19720 or BCSJ1_RS23330
   MetaNetX MNXR27634

29. 4-methyl-3-hydroxy-hexanoyl-ACP hydro-lyase (3HAD4M6), EC 4.2.1.59
   4-methyl-3-hydroxy-hexanoyl-ACP -> 4-methyl-trans-hex-2-enoyl-ACP + H2O  (cytosol)
   MetaNetX MNXR27635

30. 4-methyl-trans-hex-2-enoyl-ACPNAD+ oxidoreductase (A-specific) (EAR4M6x), EC 1.3.1.9
   4-methyl-trans-hex-2-enoyl-ACP + H+ + NADH -> 4-methyl-hexanoyl-ACP + NAD+  (cytosol)
   Genes: BCSJ1_RS11350
   MetaNetX MNXR27707

31. 4-methyl-hexanoyl-ACPmalonyl-[acyl-carrier-protein] C-acyltransferase (decarboxylating) (3OAS4M6), EC 2.3.1.41
   4-methyl-hexanoyl-ACP + H+ + Malonyl-[acyl-carrier protein] -> 6-methyl-3-oxo-octanoyl-ACP + acyl carrier protein + CO2  (cytosol)
   Genes: BCSJ1_RS11565 and BCSJ1_RS11570
   MetaNetX MNXR47555

32. 6-methyl-3-oxo-octanoyl-ACPNADP+ oxidoreductase (3OAR6M8), EC 1.1.1.100
   6-methyl-3-oxo-octanoyl-ACP + H+ + NADPH <-> 6-methyl-3-hydroxy-octanoyl-ACP + NADP+  (cytosol)
   Genes: BCSJ1_RS19720 or BCSJ1_RS23330 or BCSJ1_RS12065 or BCSJ1_RS01555 or BCSJ1_RS21890 or BCSJ1_RS06920
   MetaNetX MNXR27638

33. 6-methyl-3-hydroxy-octanoyl-ACP hydro-lyase (3HAD6M8), EC 4.2.1.59
   6-methyl-3-hydroxy-octanoyl-ACP -> 6-methyl-trans-oct-2-enoyl-ACP + H2O  (cytosol)
   MetaNetX MNXR27639

34. 6-methyl-trans-oct-2-enoyl-ACPNAD+ oxidoreductase (A-specific) (EAR6M8x), EC 1.3.1.9
   6-methyl-trans-oct-2-enoyl-ACP + H+ + NADH -> 6-methyl-octanoyl-ACP + NAD+  (cytosol)
   Genes: BCSJ1_RS11350
   MetaNetX MNXR27708

35. 6-methyl-octanoyl-ACPmalonyl-[acyl-carrier-protein] C-acyltransferase (decarboxylating) (3OAS6M8), EC 2.3.1.41
   6-methyl-octanoyl-ACP + H+ + Malonyl-[acyl-carrier protein] -> 8-methyl-3-oxo-decanoyl-ACP + acyl carrier protein + CO2  (cytosol)
   Genes: BCSJ1_RS11565 and BCSJ1_RS11570
   MetaNetX MNXR47556

36. 8-methyl-3-oxo-decanoyl-ACPNADP+ oxidoreductase (3OAR8M10), EC 1.1.1.100
   8-methyl-3-oxo-decanoyl-ACP + H+ + NADPH <-> 8-methyl-3-hydroxy-decanoyl-ACP + NADP+  (cytosol)
   Genes: BCSJ1_RS21890 or BCSJ1_RS06920 or BCSJ1_RS01555 or BCSJ1_RS12065 or BCSJ1_RS19720 or BCSJ1_RS23330
   MetaNetX MNXR27642

37. 8-methyl-3-hydroxy-decanoyl-ACP hydro-lyase (3HAD8M10), EC 4.2.1.59
   8-methyl-3-hydroxy-decanoyl-ACP -> 8-methyl-trans-dec-2-enoyl-ACP + H2O  (cytosol)
   MetaNetX MNXR27643

38. 8-methyl-trans-dec-2-enoyl-ACPNAD+ oxidoreductase (A-specific) (EAR8M10x), EC 1.3.1.9
   8-methyl-trans-dec-2-enoyl-ACP + H+ + NADH -> 8-methyl-decanoyl-ACP + NAD+  (cytosol)
   Genes: BCSJ1_RS11350
   MetaNetX MNXR27709

39. 8-methyl-decanoyl-ACPmalonyl-[acyl-carrier-protein] C-acyltransferase (decarboxylating) (3OAS8M10), EC 2.3.1.41
   8-methyl-decanoyl-ACP + H+ + Malonyl-[acyl-carrier protein] -> 10-methyl-3-oxo-dodecanoyl-ACP + acyl carrier protein + CO2  (cytosol)
   Genes: BCSJ1_RS11570 and BCSJ1_RS11565
   MetaNetX MNXR47557

40. 10-methyl-3-oxo-dodecanoyl-ACPNADP+ oxidoreductase (3OAR10M12), EC 1.1.1.100
   10-methyl-3-oxo-dodecanoyl-ACP + H+ + NADPH <-> 10-methyl-3-hydroxy-dodecanoyl-ACP + NADP+  (cytosol)
   Genes: BCSJ1_RS12065 or BCSJ1_RS19720 or BCSJ1_RS23330 or BCSJ1_RS21890 or BCSJ1_RS06920 or BCSJ1_RS01555
   MetaNetX MNXR27646

41. 10-methyl-3-hydroxy-dodecanoyl-ACP hydro-lyase (3HAD10M12), EC 4.2.1.59
   10-methyl-3-hydroxy-dodecanoyl-ACP -> 10-methyl-trans-dodec-2-enoyl-ACP + H2O  (cytosol)
   MetaNetX MNXR27647

42. 10-methyl-trans-dodec-2-enoyl-ACPNAD+ oxidoreductase (A-specific) (EAR10M12x), EC 1.3.1.9
   10-methyl-trans-dodec-2-enoyl-ACP + H+ + NADH -> 10-methyl-dodecanoyl-ACP + NAD+  (cytosol)
   Genes: BCSJ1_RS11350
   MetaNetX MNXR27710

43. 10-methyl-dodecanoyl-ACPmalonyl-[acyl-carrier-protein] C-acyltransferase (decarboxylating) (3OAS10M12), EC 2.3.1.41
   10-methyl-dodecanoyl-ACP + H+ + Malonyl-[acyl-carrier protein] -> 12-methyl-3-oxo-tetra-decanoyl-ACP + acyl carrier protein + CO2  (cytosol)
   Genes: BCSJ1_RS11565 and BCSJ1_RS11570
   MetaNetX MNXR47558

44. 12-methyl-3-oxo-tetra-decanoyl-ACPNADP+ oxidoreductase (3OAR12M14), EC 1.1.1.100
   12-methyl-3-oxo-tetra-decanoyl-ACP + H+ + NADPH <-> 12-methyl-3-hydroxy-tetra-decanoyl-ACP + NADP+  (cytosol)
   Genes: BCSJ1_RS23330 or BCSJ1_RS19720 or BCSJ1_RS12065 or BCSJ1_RS01555 or BCSJ1_RS06920 or BCSJ1_RS21890
   MetaNetX MNXR27650

45. 12-methyl-3-hydroxy-tetra-decanoyl-ACP hydro-lyase (3HAD12M14), EC 4.2.1.59
   12-methyl-3-hydroxy-tetra-decanoyl-ACP -> 12-methyl-trans-tetra-dec-2-enoyl-ACP + H2O  (cytosol)
   MetaNetX MNXR27651

46. 12-methyl-trans-tetra-dec-2-enoyl-ACPNAD+ oxidoreductase (A-specific) (EAR12M14x), EC 1.3.1.9
   12-methyl-trans-tetra-dec-2-enoyl-ACP + H+ + NADH -> 12-methyl-tetra-decanoyl-ACP + NAD+  (cytosol)
   Genes: BCSJ1_RS11350
   MetaNetX MNXR27711

47. 12-methyl-tetra-decanoyl-ACPmalonyl-[acyl-carrier-protein] C-acyltransferase (decarboxylating) (3OAS12M14), EC 2.3.1.41
   12-methyl-tetra-decanoyl-ACP + H+ + Malonyl-[acyl-carrier protein] -> 14-methyl-3-oxo-hexa-decanoyl-ACP + acyl carrier protein + CO2  (cytosol)
   Genes: BCSJ1_RS11565 and BCSJ1_RS11570
   MetaNetX MNXR47559

48. 14-methyl-3-oxo-hexa-decanoyl-ACPNADP+ oxidoreductase (3OAR14M16), EC 1.1.1.100
   14-methyl-3-oxo-hexa-decanoyl-ACP + H+ + NADPH <-> 14-methyl-3-hydroxy-hexa-decanoyl-ACP + NADP+  (cytosol)
   Genes: BCSJ1_RS06920 or BCSJ1_RS21890 or BCSJ1_RS01555 or BCSJ1_RS12065 or BCSJ1_RS23330 or BCSJ1_RS19720
   MetaNetX MNXR27654

49. 14-methyl-3-hydroxy-hexa-decanoyl-ACP hydro-lyase (3HAD14M16), EC 4.2.1.59
   14-methyl-3-hydroxy-hexa-decanoyl-ACP -> 14-methyl-trans-hexa-dec-2-enoyl-ACP + H2O  (cytosol)
   MetaNetX MNXR27655

50. 14-methyl-trans-hexa-dec-2-enoyl-ACPNAD+ oxidoreductase (A-specific) (EAR14M16x), EC 1.3.1.9
   14-methyl-trans-hexa-dec-2-enoyl-ACP + H+ + NADH -> 14-methyl-hexa-decanoyl-ACP + NAD+  (cytosol)
   Genes: BCSJ1_RS11350
   MetaNetX MNXR27712

51. 10-methyl-trans-undec-2-enoyl-ACPNAD+ oxidoreductase (A-specific) (EAR10M11x), EC 1.3.1.9
   10-methyl-trans-undec-2-enoyl-ACP + H+ + NADH -> 10-methyl-undecanoyl-ACP + NAD+  (cytosol)
   Genes: BCSJ1_RS11350
   MetaNetX MNXR27722

52. 10-methyl-undecanoyl-ACPmalonyl-[acyl-carrier-protein] C-acyltransferase (decarboxylating) (3OAS10M11), EC 2.3.1.41
   10-methyl-undecanoyl-ACP + H+ + Malonyl-[acyl-carrier protein] -> 12-methyl-3-oxo-tridecanoyl-ACP + acyl carrier protein + CO2  (cytosol)
   Genes: BCSJ1_RS11570 and BCSJ1_RS11565
   MetaNetX MNXR47572

53. 12-methyl-3-oxo-tridecanoyl-ACPNADP+ oxidoreductase (3OAR12M13), EC 1.1.1.100
   12-methyl-3-oxo-tridecanoyl-ACP + H+ + NADPH <-> 12-methyl-3-hydroxy-tridecanoyl-ACP + NADP+  (cytosol)
   Genes: BCSJ1_RS21890 or BCSJ1_RS06920 or BCSJ1_RS01555 or BCSJ1_RS12065 or BCSJ1_RS19720 or BCSJ1_RS23330
   MetaNetX MNXR27700

54. 12-methyl-trans-tridec-2-enoyl-ACPNAD+ oxidoreductase (A-specific) (EAR12M13x), EC 1.3.1.9
   12-methyl-trans-tridec-2-enoyl-ACP + H+ + NADH -> 12-methyl-tridecanoyl-ACP + NAD+  (cytosol)
   Genes: BCSJ1_RS11350
   MetaNetX MNXR27723

55. 12-methyl-tridecanoyl-ACPmalonyl-[acyl-carrier-protein] C-acyltransferase (decarboxylating) (3OAS12M13), EC 2.3.1.41
   12-methyl-tridecanoyl-ACP + H+ + Malonyl-[acyl-carrier protein] -> 14-methyl-3-oxo-pentadecanoyl-ACP + acyl carrier protein + CO2  (cytosol)
   Genes: BCSJ1_RS11570 and BCSJ1_RS11565
   MetaNetX MNXR47573

56. 14-methyl-3-oxo-pentadecanoyl-ACPNADP+ oxidoreductase (3OAR14M15), EC 1.1.1.100
   14-methyl-3-oxo-pentadecanoyl-ACP + H+ + NADPH <-> 14-methyl-3-hydroxy-pentadecanoyl-ACP + NADP+  (cytosol)
   Genes: BCSJ1_RS01555 or BCSJ1_RS21890 or BCSJ1_RS06920 or BCSJ1_RS19720 or BCSJ1_RS23330 or BCSJ1_RS12065
   MetaNetX MNXR27704

57. 14-methyl-trans-pentadec-2-enoyl-ACPNAD+ oxidoreductase (A-specific) (EAR14M15x), EC 1.3.1.9
   14-methyl-trans-pentadec-2-enoyl-ACP + H+ + NADH -> 14-methyl-pentadecanoyl-ACP + NAD+  (cytosol)
   Genes: BCSJ1_RS11350
   MetaNetX MNXR27724

58. 4-methyl-trans-pent-2-enoyl-ACPNAD+ oxidoreductase (A-specific) (EAR4M5x), EC 1.3.1.9
   4-methyl-trans-pent-2-enoyl-ACP + H+ + NADH -> 4-methyl-pentanoyl-ACP + NAD+  (cytosol)
   Genes: BCSJ1_RS11350
   MetaNetX MNXR27719

59. 4-methyl-pentanoyl-ACPmalonyl-[acyl-carrier-protein] C-acyltransferase (decarboxylating) (3OAS4M5), EC 2.3.1.41
   4-methyl-pentanoyl-ACP + H+ + Malonyl-[acyl-carrier protein] -> 6-methyl-3-oxo-heptanoyl-ACP + acyl carrier protein + CO2  (cytosol)
   Genes: BCSJ1_RS11565 and BCSJ1_RS11570
   MetaNetX MNXR47569

60. 6-methyl-3-oxo-heptanoyl-ACPNADP+ oxidoreductase (3OAR6M7), EC 1.1.1.100
   6-methyl-3-oxo-heptanoyl-ACP + H+ + NADPH <-> 6-methyl-3-hydroxy-heptanoyl-ACP + NADP+  (cytosol)
   Genes: BCSJ1_RS12065 or BCSJ1_RS19720 or BCSJ1_RS23330 or BCSJ1_RS21890 or BCSJ1_RS06920 or BCSJ1_RS01555
   MetaNetX MNXR27688

61. 6-methyl-trans-hept-2-enoyl-ACPNAD+ oxidoreductase (A-specific) (EAR6M7x), EC 1.3.1.9
   6-methyl-trans-hept-2-enoyl-ACP + H+ + NADH -> 6-methyl-heptanoyl-ACP + NAD+  (cytosol)
   Genes: BCSJ1_RS11350
   MetaNetX MNXR27720

62. 6-methyl-heptanoyl-ACPmalonyl-[acyl-carrier-protein] C-acyltransferase (decarboxylating) (3OAS6M7), EC 2.3.1.41
   6-methyl-heptanoyl-ACP + H+ + Malonyl-[acyl-carrier protein] -> 8-methyl-3-oxo-nonanoyl-ACP + acyl carrier protein + CO2  (cytosol)
   Genes: BCSJ1_RS11570 and BCSJ1_RS11565
   MetaNetX MNXR47570

63. 8-methyl-3-oxo-nonanoyl-ACPNADP+ oxidoreductase (3OAR8M9), EC 1.1.1.100
   8-methyl-3-oxo-nonanoyl-ACP + H+ + NADPH <-> 8-methyl-3-hydroxy-nonanoyl-ACP + NADP+  (cytosol)
   Genes: BCSJ1_RS01555 or BCSJ1_RS21890 or BCSJ1_RS06920 or BCSJ1_RS19720 or BCSJ1_RS23330 or BCSJ1_RS12065
   MetaNetX MNXR27692

64. 8-methyl-trans-non-2-enoyl-ACPNAD+ oxidoreductase (A-specific) (EAR8M9x), EC 1.3.1.9
   8-methyl-trans-non-2-enoyl-ACP + H+ + NADH -> 8-methyl-nonanoyl-ACP + NAD+  (cytosol)
   Genes: BCSJ1_RS11350
   MetaNetX MNXR27721

65. 8-methyl-nonanoyl-ACPmalonyl-[acyl-carrier-protein] C-acyltransferase (decarboxylating) (3OAS8M9), EC 2.3.1.41
   8-methyl-nonanoyl-ACP + H+ + Malonyl-[acyl-carrier protein] -> 10-methyl-3-oxo-undecanoyl-ACP + acyl carrier protein + CO2  (cytosol)
   Genes: BCSJ1_RS11565 and BCSJ1_RS11570
   MetaNetX MNXR47571

66. 10-methyl-3-oxo-undecanoyl-ACPNADP+ oxidoreductase (3OAR10M11), EC 1.1.1.100
   10-methyl-3-oxo-undecanoyl-ACP + H+ + NADPH <-> 10-methyl-3-hydroxy-undecanoyl-ACP + NADP+  (cytosol)
   Genes: BCSJ1_RS01555 or BCSJ1_RS21890 or BCSJ1_RS06920 or BCSJ1_RS19720 or BCSJ1_RS23330 or BCSJ1_RS12065
   MetaNetX MNXR27696

67. 3-hydroxyacyl-CoA dehydratase (3-hydroxyisobutyryl-CoA) (ECOAH12), EC 4.2.1.17
   2-Methylprop-2-enoyl-CoA + H2O -> (S)-3-Hydroxyisobutyryl-CoA  (cytosol)
   Genes: BCSJ1_RS07445
   MetaNetX MNXR32870

68. 3-hydroxyacyl-CoA ((R)-3-hydroxybutanoyl-CoA) (ECOAH1R), EC 4.2.1.55
   (R)-3-hydroxybutanoyl-CoA(4-) <-> crotonoyl-CoA(4-) + H2O  (cytosol)
   Genes: BCSJ1_RS22300 or BCSJ1_RS10905
   MetaNetX MNXR154

69. 3-hydroxyacyl-CoA dehydratase (3-hydroxybutanoyl-CoA) (ECOAH1), EC 4.2.1.17
   (S)-3-hydroxybutanoyl-CoA(4-) <-> crotonoyl-CoA(4-) + H2O  (cytosol)
   Genes: BCSJ1_RS07445
   MetaNetX MNXR1863

70. 2-Methylprop-2-enoyl-CoA (2-Methylbut-2-enoyl-CoA) (ECOAH9), EC 4.2.1.17
   2-methylcrotonoyl-CoA(4-) + H2O <-> (2S,3S)-3-hydroxy-2-methylbutanoyl-CoA(4-)  (cytosol)
   Genes: BCSJ1_RS07445 or BCSJ1_RS27030
   MetaNetX MNXR1873

71. 3-hydroxyacyl-CoA dehydrogenase (2-Methylacetoacetyl-CoA) (HACD9), EC 1.1.1.35
   (2S,3S)-3-hydroxy-2-methylbutanoyl-CoA(4-) + NAD+ <-> 2-methylacetoacetyl-CoA(4-) + H+ + NADH  (cytosol)
   Genes: BCSJ1_RS27030 and BCSJ1_RS27030
   MetaNetX MNXR2909

72. Fatty-Acid- Coenzyme A Ligase (Tetradecanoate) (FACOAL140i), EC 6.2.1.3
   ATP + CoA + tetradecanoate (n-C14:0) -> AMP + Diphosphate + Tetradecanoyl-CoA (n-C14:0CoA)  (cytosol)
   Genes: BCSJ1_RS06635 or BCSJ1_RS17245 or BCSJ1_RS07435 or BCSJ1_RS05960 or BCSJ1_RS06155 or BCSJ1_RS22235 or BCSJ1_RS11945

73. C160 Fatty Acid Activation (FACOAL160i), EC 6.2.1.3
   ATP + CoA + Hexadecanoate (n-C16:0) -> AMP + Palmitoyl-CoA (n-C16:0CoA) + Diphosphate  (cytosol)
   Genes: (BCSJ1_RS06635 or BCSJ1_RS17245 or BCSJ1_RS07435 or BCSJ1_RS05960 or BCSJ1_RS06155 or BCSJ1_RS22235 or BCSJ1_RS11945) or BCSJ1_RS24230

74. Fatty-Acid- Coenzyme A Ligase (Hexadecenoate) (FACOAL161)
   ATP + CoA + Hexadecenoate (n-C16:1) <-> AMP + Hexadecenoyl-CoA (n-C16:1CoA) + Diphosphate  (cytosol)
   Genes: BCSJ1_RS06155 or BCSJ1_RS22235 or BCSJ1_RS11945 or BCSJ1_RS06635 or BCSJ1_RS17245 or BCSJ1_RS05960 or BCSJ1_RS07435
   MetaNetX MNXR99156

75. C180 Fatty Acid Activation (FACOAL180i), EC 6.2.1.3
   ATP + CoA + octadecanoate (n-C18:0) -> AMP + Diphosphate + Stearoyl-CoA (n-C18:0CoA)  (cytosol)
   Genes: BCSJ1_RS05960 or BCSJ1_RS07435 or BCSJ1_RS17245 or BCSJ1_RS06635 or BCSJ1_RS11945 or BCSJ1_RS22235 or BCSJ1_RS06155

76. C181 Fatty Acid Activation (FACOAL181i), EC 6.2.1.3
   ATP + CoA + octadecenoate (n-C18:1) -> AMP + Octadecenoyl-CoA (n-C18:1CoA) + Diphosphate  (cytosol)
   Genes: BCSJ1_RS06635 or BCSJ1_RS17245 or BCSJ1_RS05960 or BCSJ1_RS07435 or BCSJ1_RS06155 or BCSJ1_RS11945 or BCSJ1_RS22235

77. fatty-acid--CoA ligase (ANTEISO15) (FACOALAI15), EC 6.2.1.3
   ATP + CoA + Fatty acid (Anteiso-C15:0) <-> fa4coa,Anteiso-C15:0 CoA Anteisopentadecanoyl-CoA + AMP + Diphosphate  (cytosol)
   Genes: BCSJ1_RS06155 or BCSJ1_RS11945 or BCSJ1_RS22235 or BCSJ1_RS17245 or BCSJ1_RS06635 or BCSJ1_RS05960 or BCSJ1_RS07435
   MetaNetX MNXR27602

78. fatty-acid--CoA ligase (ANTEISO17) (FACOALAI17), EC 6.2.1.3
   ATP + CoA + Fatty acid (Anteiso-C17:0) <-> fa12coa,Anteiso-C17:0 CoA Anteisoheptadecanoyl-CoA + AMP + Diphosphate  (cytosol)
   Genes: BCSJ1_RS05960 or BCSJ1_RS07435 or BCSJ1_RS17245 or BCSJ1_RS06635 or BCSJ1_RS11945 or BCSJ1_RS22235 or BCSJ1_RS06155
   MetaNetX MNXR27605

79. fatty-acid--CoA ligase (ISO14) (FACOALI14), EC 6.2.1.3
   ATP + CoA + Fatty acid (Iso-C14:0) <-> AMP + fa1coa,Iso-C14:0 CoA Isotetradecanoyl-CoA + Diphosphate  (cytosol)
   Genes: BCSJ1_RS22235 or BCSJ1_RS11945 or BCSJ1_RS06155 or BCSJ1_RS07435 or BCSJ1_RS05960 or BCSJ1_RS06635 or BCSJ1_RS17245
   MetaNetX MNXR27601

80. fatty-acid--CoA ligase (ISO15) (FACOALI15), EC 6.2.1.3
   ATP + CoA + Fatty acid (Iso-C15:0) <-> AMP + fa3coa,Iso-C15:0 CoA Isopentadecanoyl-CoA + Diphosphate  (cytosol)
   Genes: BCSJ1_RS06155 or BCSJ1_RS22235 or BCSJ1_RS11945 or BCSJ1_RS17245 or BCSJ1_RS06635 or BCSJ1_RS07435 or BCSJ1_RS05960
   MetaNetX MNXR27603

81. fatty-acid--CoA ligase (ISO16) (FACOALI16), EC 6.2.1.3
   ATP + CoA + Fatty acid (iso-C16:0) <-> AMP + fa6coa,Iso-C16:0 CoA Isohexadecanoyl-CoA + Diphosphate  (cytosol)
   Genes: BCSJ1_RS22235 or BCSJ1_RS11945 or BCSJ1_RS06155 or BCSJ1_RS07435 or BCSJ1_RS05960 or BCSJ1_RS06635 or BCSJ1_RS17245
   MetaNetX MNXR27604

82. fatty-acid--CoA ligase (ISO17) (FACOALI17), EC 6.2.1.3
   ATP + CoA + Fatty acid (Iso-C17:0) <-> AMP + fa11coa, Iso-C17:0 CoA Isoheptadecanoyl-CoA + Diphosphate  (cytosol)
   Genes: BCSJ1_RS06155 or BCSJ1_RS11945 or BCSJ1_RS22235 or BCSJ1_RS06635 or BCSJ1_RS17245 or BCSJ1_RS07435 or BCSJ1_RS05960
   MetaNetX MNXR27606

83. 3-hydroxyacyl-CoA dehydrogenase (acetoacetyl-CoA) (HACD1), EC 1.1.1.35
   Acetoacetyl-CoA + H+ + NADH <-> (S)-3-hydroxybutanoyl-CoA(4-) + NAD+  (cytosol)
   Genes: BCSJ1_RS27030 and BCSJ1_RS27030
   MetaNetX MNXR2899

84. 3-hydroxyacyl-CoA dehydrogenase (3-oxohexanoyl-CoA) (HACD2), EC 1.1.1.35
   3-Oxohexanoyl-CoA + H+ + NADH <-> (S)-3-Hydroxyhexanoyl-CoA + NAD+  (cytosol)
   Genes: BCSJ1_RS27030 and BCSJ1_RS27030
   MetaNetX MNXR2901

85. 3-hydroxyacyl-CoA dehydrogenase (3-oxooctanoyl-CoA) (HACD3), EC 1.1.1.35
   3-Oxooctanoyl-CoA + H+ + NADH <-> (S)-3-Hydroxyoctanoyl-CoA + NAD+  (cytosol)
   Genes: BCSJ1_RS27030 and BCSJ1_RS27030
   MetaNetX MNXR2902

86. 3-hydroxyacyl-CoA dehydratase (3-hydroxyoctanoyl-CoA) (ECOAH3), EC 4.2.1.17
   (S)-3-Hydroxyoctanoyl-CoA <-> H2O + trans-Oct-2-enoyl-CoA  (cytosol)
   Genes: BCSJ1_RS07445
   MetaNetX MNXR1867

87. 3-hydroxyacyl-CoA dehydrogenase (3-oxodecanoyl-CoA) (HACD4), EC 1.1.1.35
   3-Oxodecanoyl-CoA + H+ + NADH <-> (S)-3-Hydroxydecanoyl-CoA + NAD+  (cytosol)
   Genes: BCSJ1_RS27030 and BCSJ1_RS27030
   MetaNetX MNXR2903

88. 3-hydroxyacyl-CoA dehydratase (3-hydroxydecanoyl-CoA) (ECOAH4), EC 4.2.1.17
   (S)-3-Hydroxydecanoyl-CoA <-> trans-Dec-2-enoyl-CoA + H2O  (cytosol)
   Genes: BCSJ1_RS07445
   MetaNetX MNXR1868

89. 3-hydroxyacyl-CoA dehydrogenase (3-oxododecanoyl-CoA) (HACD5), EC 1.1.1.35
   3-Oxododecanoyl-CoA + H+ + NADH <-> (S)-3-Hydroxydodecanoyl-CoA + NAD+  (cytosol)
   Genes: BCSJ1_RS27030 and BCSJ1_RS27030
   MetaNetX MNXR2904

90. 3-hydroxyacyl-CoA dehydratase (3-hydroxydodecanoyl-CoA) (ECOAH5), EC 4.2.1.17
   (S)-3-Hydroxydodecanoyl-CoA <-> trans-Dodec-2-enoyl-CoA + H2O  (cytosol)
   Genes: BCSJ1_RS07445
   MetaNetX MNXR1869

91. 3-hydroxyacyl-CoA dehydrogenase (3-oxotetradecanoyl-CoA) (HACD6), EC 1.1.1.35
   3-Oxotetradecanoyl-CoA + H+ + NADH <-> (S)-3-Hydroxytetradecanoyl-CoA + NAD+  (cytosol)
   Genes: BCSJ1_RS27030 and BCSJ1_RS27030
   MetaNetX MNXR2905

92. 3-hydroxyacyl-CoA dehydratase (3-hydroxytetradecanoyl-CoA) (ECOAH6), EC 4.2.1.17
   (S)-3-Hydroxytetradecanoyl-CoA <-> H2O + trans-Tetradec-2-enoyl-CoA  (cytosol)
   Genes: BCSJ1_RS07445
   MetaNetX MNXR1870

93. 3-hydroxyacyl-CoA dehydrogenase (3-oxohexadecanoyl-CoA) (HACD7), EC 1.1.1.35
   3-oxopalmitoyl-CoA(4-) + H+ + NADH <-> (S)-3-Hydroxyhexadecanoyl-CoA + NAD+  (cytosol)
   Genes: BCSJ1_RS27030 and BCSJ1_RS27030
   MetaNetX MNXR2906

94. 3-hydroxyacyl-CoA dehydratase (3-hydroxyhexadecanoyl-CoA) (ECOAH7), EC 4.2.1.17
   (S)-3-Hydroxyhexadecanoyl-CoA <-> H2O + trans-Hexadec-2-enoyl-CoA  (cytosol)
   Genes: BCSJ1_RS07445
   MetaNetX MNXR1871

95. 3-hydroxyadipyl-CoA dehydrogenase (NADH) (HADPCOADH3), EC 1.1.1.35
   (3S)-3-Hydroxyadipyl-CoA + NAD+ -> H+ + NADH + 3-Oxoadipyl-CoA  (cytosol)
   Genes: BCSJ1_RS27030 and BCSJ1_RS27030
   MetaNetX MNXR60328

96. beta-ketoacyl-ACP synthase (KAS14), EC 2.3.1.41
   Acetyl-ACP + H+ + Malonyl-[acyl-carrier protein] -> acyl carrier protein + Acetoacetyl-ACP + CO2  (cytosol)
   Genes: BCSJ1_RS11565 and BCSJ1_RS11570
   MetaNetX MNXR83172

97. 3-oxoacyl-[acyl-carrier-protein] reductase (n-C4:0) (3OAR40), EC 1.1.1.100
   Acetoacetyl-ACP + H+ + NADPH <-> (3R)-3-Hydroxyacyl-[acyl-carrier protein] + NADP+  (cytosol)
   Genes: BCSJ1_RS06920 or BCSJ1_RS21890 or BCSJ1_RS01555 or BCSJ1_RS12065 or BCSJ1_RS23330 or BCSJ1_RS19720
   MetaNetX MNXR74285

98. 3-hydroxyacyl-[acyl-carrier-protein] dehydratase (n-C4:0) (3HAD40), EC 4.2.1.59
   (3R)-3-Hydroxyacyl-[acyl-carrier protein] -> But-2-enoyl-[acyl-carrier protein] + H2O  (cytosol)
   MetaNetX MNXR71008

99. enoyl-[acyl-carrier-protein] reductase (NADH) (n-C4:0) (EAR40x), EC 1.3.1.9
   But-2-enoyl-[acyl-carrier protein] + H+ + NADH -> Butyryl-ACP (n-C4:0ACP) + NAD+  (cytosol)
   Genes: BCSJ1_RS11350

100. 3-oxoacyl-[acyl-carrier-protein] synthase (n-C6:0) (3OAS60), EC 2.3.1.41
   Butyryl-ACP (n-C4:0ACP) + H+ + Malonyl-[acyl-carrier protein] -> 3-Oxohexanoyl-[acyl-carrier protein] + acyl carrier protein + CO2  (cytosol)
   Genes: BCSJ1_RS11570 and BCSJ1_RS11565
   MetaNetX MNXR81385

101. 3-oxoacyl-[acyl-carrier-protein] reductase (n-C6:0) (3OAR60), EC 1.1.1.100
   3-Oxohexanoyl-[acyl-carrier protein] + H+ + NADPH <-> (R)-3-Hydroxyhexanoyl-[acyl-carrier protein] + NADP+  (cytosol)
   Genes: BCSJ1_RS21890 or BCSJ1_RS06920 or BCSJ1_RS01555 or BCSJ1_RS12065 or BCSJ1_RS19720 or BCSJ1_RS23330
   MetaNetX MNXR68190

102. 3-hydroxyacyl-[acyl-carrier-protein] dehydratase (n-C6:0) (3HAD60), EC 4.2.1.59
   (R)-3-Hydroxyhexanoyl-[acyl-carrier protein] -> H2O + trans-Hex-2-enoyl-[acyl-carrier protein]  (cytosol)
   MetaNetX MNXR68177

103. enoyl-[acyl-carrier-protein] reductase (NADH) (n-C6:0) (EAR60x), EC 1.3.1.9
   H+ + NADH + trans-Hex-2-enoyl-[acyl-carrier protein] -> Hexanoyl-ACP (n-C6:0ACP) + NAD+  (cytosol)
   Genes: BCSJ1_RS11350
   MetaNetX MNXR68780

104. 3-oxoacyl-[acyl-carrier-protein] synthase (n-C8:0) (3OAS80), EC 2.3.1.41
   H+ + Hexanoyl-ACP (n-C6:0ACP) + Malonyl-[acyl-carrier protein] -> 3-Oxooctanoyl-[acyl-carrier protein] + acyl carrier protein + CO2  (cytosol)
   Genes: BCSJ1_RS11570 and BCSJ1_RS11565
   MetaNetX MNXR81386

105. 3-oxoacyl-[acyl-carrier-protein] reductase (n-C8:0) (3OAR80), EC 1.1.1.100
   3-Oxooctanoyl-[acyl-carrier protein] + H+ + NADPH <-> (R)-3-Hydroxyoctanoyl-[acyl-carrier protein] + NADP+  (cytosol)
   Genes: BCSJ1_RS06920 or BCSJ1_RS21890 or BCSJ1_RS01555 or BCSJ1_RS12065 or BCSJ1_RS23330 or BCSJ1_RS19720
   MetaNetX MNXR68191

106. 3-hydroxyacyl-[acyl-carrier-protein] dehydratase (n-C8:0) (3HAD80), EC 4.2.1.59
   (R)-3-Hydroxyoctanoyl-[acyl-carrier protein] -> H2O + trans-Oct-2-enoyl-[acyl-carrier protein]  (cytosol)
   MetaNetX MNXR68178

107. enoyl-[acyl-carrier-protein] reductase (NADH) (n-C8:0) (EAR80x), EC 1.3.1.9
   H+ + NADH + trans-Oct-2-enoyl-[acyl-carrier protein] -> NAD+ + Octanoyl-ACP (n-C8:0ACP)  (cytosol)
   Genes: BCSJ1_RS11350
   MetaNetX MNXR68782

108. 3-oxoacyl-[acyl-carrier-protein] synthase (n-C10:0) (3OAS100), EC 2.3.1.41
   H+ + Malonyl-[acyl-carrier protein] + Octanoyl-ACP (n-C8:0ACP) -> 3-Oxodecanoyl-[acyl-carrier protein] + acyl carrier protein + CO2  (cytosol)
   Genes: BCSJ1_RS11570 and BCSJ1_RS11565
   MetaNetX MNXR81380

109. 3-oxoacyl-[acyl-carrier-protein] reductase (n-C10:0) (3OAR100), EC 1.1.1.100
   3-Oxodecanoyl-[acyl-carrier protein] + H+ + NADPH <-> (R)-3-Hydroxydecanoyl-[acyl-carrier protein] + NADP+  (cytosol)
   Genes: BCSJ1_RS06920 or BCSJ1_RS21890 or BCSJ1_RS01555 or BCSJ1_RS12065 or BCSJ1_RS23330 or BCSJ1_RS19720
   MetaNetX MNXR68183

110. 3-hydroxyacyl-[acyl-carrier-protein] dehydratase (n-C10:0) (3HAD100), EC 4.2.1.59
   (R)-3-Hydroxydecanoyl-[acyl-carrier protein] -> H2O + trans-Dec-2-enoyl-[acyl-carrier protein]  (cytosol)
   MetaNetX MNXR68167

111. enoyl-[acyl-carrier-protein] reductase (NADH) (n-C10:0) (EAR100x), EC 1.3.1.9
   H+ + NADH + trans-Dec-2-enoyl-[acyl-carrier protein] -> Decanoyl-ACP (n-C10:0ACP) + NAD+  (cytosol)
   Genes: BCSJ1_RS11350
   MetaNetX MNXR68768

112. 3-oxoacyl-[acyl-carrier-protein] synthase (n-C12:0) (3OAS120), EC 2.3.1.41
   Decanoyl-ACP (n-C10:0ACP) + H+ + Malonyl-[acyl-carrier protein] -> 3-Oxododecanoyl-[acyl-carrier protein] + acyl carrier protein + CO2  (cytosol)
   Genes: BCSJ1_RS11565 and BCSJ1_RS11570
   MetaNetX MNXR81381

113. 3-oxoacyl-[acyl-carrier-protein] reductase (n-C12:0) (3OAR120), EC 1.1.1.100
   3-Oxododecanoyl-[acyl-carrier protein] + H+ + NADPH <-> (R)-3-Hydroxydodecanoyl-[acyl-carrier protein] + NADP+  (cytosol)
   Genes: BCSJ1_RS06920 or BCSJ1_RS21890 or BCSJ1_RS01555 or BCSJ1_RS12065 or BCSJ1_RS23330 or BCSJ1_RS19720
   MetaNetX MNXR68184

114. 3-hydroxyacyl-[acyl-carrier-protein] dehydratase (n-C12:0) (3HAD120), EC 4.2.1.59
   (R)-3-Hydroxydodecanoyl-[acyl-carrier protein] -> H2O + trans-Dodec-2-enoyl-[acyl-carrier protein]  (cytosol)
   MetaNetX MNXR68168

115. enoyl-[acyl-carrier-protein] reductase (NADH) (n-C12:0) (EAR120x), EC 1.3.1.9
   H+ + NADH + trans-Dodec-2-enoyl-[acyl-carrier protein] -> Dodecanoyl-ACP (n-C12:0ACP) + NAD+  (cytosol)
   Genes: BCSJ1_RS11350
   MetaNetX MNXR68770

116. 3-oxoacyl-[acyl-carrier-protein] synthase (n-C14:0) (3OAS140), EC 2.3.1.41
   Dodecanoyl-ACP (n-C12:0ACP) + H+ + Malonyl-[acyl-carrier protein] -> 3-Oxotetradecanoyl-[acyl-carrier protein] + acyl carrier protein + CO2  (cytosol)
   Genes: BCSJ1_RS11570 and BCSJ1_RS11565
   MetaNetX MNXR81382

117. 3-oxoacyl-[acyl-carrier-protein] reductase (n-C14:0) (3OAR140), EC 1.1.1.100
   3-Oxotetradecanoyl-[acyl-carrier protein] + H+ + NADPH <-> (R)-3-Hydroxytetradecanoyl-[acyl-carrier protein] + NADP+  (cytosol)
   Genes: BCSJ1_RS12065 or BCSJ1_RS23330 or BCSJ1_RS19720 or BCSJ1_RS06920 or BCSJ1_RS21890 or BCSJ1_RS01555
   MetaNetX MNXR68185

118. 3-hydroxyacyl-[acyl-carrier-protein] dehydratase (n-C14:0) (3HAD140), EC 4.2.1.59
   (R)-3-Hydroxytetradecanoyl-[acyl-carrier protein] -> H2O + trans-Tetradec-2-enoyl-[acyl-carrier protein]  (cytosol)
   MetaNetX MNXR68170

119. enoyl-[acyl-carrier-protein] reductase (NADH) (n-C14:0) (EAR140x), EC 1.3.1.9
   H+ + NADH + trans-Tetradec-2-enoyl-[acyl-carrier protein] -> Myristoyl-ACP (n-C14:0ACP) + NAD+  (cytosol)
   Genes: BCSJ1_RS11350
   MetaNetX MNXR68773

120. 3-oxoacyl-[acyl-carrier-protein] synthase (n-C16:0) (3OAS160), EC 2.3.1.41
   H+ + Malonyl-[acyl-carrier protein] + Myristoyl-ACP (n-C14:0ACP) -> 3-Oxohexadecanoyl-[acyl-carrier protein] + acyl carrier protein + CO2  (cytosol)
   Genes: BCSJ1_RS11570 and BCSJ1_RS11565
   MetaNetX MNXR81383

121. 3-oxoacyl-[acyl-carrier-protein] reductase (n-C16:0) (3OAR160), EC 1.1.1.100
   3-Oxohexadecanoyl-[acyl-carrier protein] + H+ + NADPH <-> R-3-hydroxypalmitoyl-[acyl-carrier protein] + NADP+  (cytosol)
   Genes: BCSJ1_RS12065 or BCSJ1_RS19720 or BCSJ1_RS23330 or BCSJ1_RS21890 or BCSJ1_RS06920 or BCSJ1_RS01555
   MetaNetX MNXR68186

122. 3-hydroxyacyl-[acyl-carrier-protein] dehydratase (n-C16:0) (3HAD160), EC 4.2.1.59
   R-3-hydroxypalmitoyl-[acyl-carrier protein] -> H2O + trans-Hexadec-2-enoyl-[acyl-carrier protein]  (cytosol)
   MetaNetX MNXR68172

123. enoyl-[acyl-carrier-protein] reductase (NADH) (n-C16:0) (EAR160x), EC 1.3.1.9
   H+ + NADH + trans-Hexadec-2-enoyl-[acyl-carrier protein] -> NAD+ + Palmitoyl-ACP (n-C16:0ACP)  (cytosol)
   Genes: BCSJ1_RS11350
   MetaNetX MNXR74372

124. 3-oxoacyl-[acyl-carrier-protein] synthase (n-C18:0) (3OAS180), EC 2.3.1.41
   H+ + Malonyl-[acyl-carrier protein] + Palmitoyl-ACP (n-C16:0ACP) -> 3-Oxooctadecanoyl-[acyl-carrier protein] + acyl carrier protein + CO2  (cytosol)
   Genes: BCSJ1_RS11565 and BCSJ1_RS11570
   MetaNetX MNXR79893

125. 3-oxoacyl-[acyl-carrier-protein] reductase (n-C18:0) (3OAR180), EC 1.1.1.100
   3-Oxooctadecanoyl-[acyl-carrier protein] + H+ + NADPH <-> (R)-3-Hydroxyoctadecanoyl-[acyl-carrier protein] + NADP+  (cytosol)
   Genes: BCSJ1_RS06920 or BCSJ1_RS21890 or BCSJ1_RS01555 or BCSJ1_RS12065 or BCSJ1_RS23330 or BCSJ1_RS19720
   MetaNetX MNXR27735

126. 3-hydroxyacyl-[acyl-carrier-protein] dehydratase (n-C18:0) (3HAD180), EC 4.2.1.59
   (R)-3-Hydroxyoctadecanoyl-[acyl-carrier protein] -> H2O + trans-octadec-2-enoyl-[acyl-carrier protein]  (cytosol)
   MetaNetX MNXR27736

127. enoyl-[acyl-carrier-protein] reductase (NADH) (n-C18:0) (EAR180x), EC 1.3.1.9
   H+ + NADH + trans-octadec-2-enoyl-[acyl-carrier protein] -> NAD+ + Octadecanoyl-ACP (n-C18:0ACP)  (cytosol)
   Genes: BCSJ1_RS11350
   MetaNetX MNXR27738